Streptomycin biosynthesis in Parabacteroides sp. ASF519
Subsystem of Parabacteroides_sp__ASF519_SEED_model (gregmedlock/bagm), a genome-scale metabolic model of Parabacteroides sp. ASF519. It holds 7 reactions and 17 genes.
The model file names no subsystems; reactions are grouped by the subsystem or pathway that their identifiers have in BiGG, VMH, KEGG or MetaCyc, so a group may be only a fragment of its pathway.

1. dTTP:alpha-D-glucose-1-phosphate thymidylyltransferase, EC 2.7.7.24
   Glucose-1-phosphate + TTP <-> PPi + dTDPglucose  (cytosol_0)
   Genes: fig|1235803.3.peg.4467

2. dTDPglucose 4,6-hydro-lyase, EC 4.2.1.46
   dTDPglucose -> H2O + dTDP-4-oxo-6-deoxy-D-glucose  (cytosol_0)
   Genes: fig|1235803.3.peg.5406

3. dTDP-4-dehydro-6-deoxy-D-glucose 3,5-epimerase, EC 5.1.3.13
   dTDP-4-oxo-6-deoxy-D-glucose <-> dTDP-4-oxo-L-rhamnose  (cytosol_0)
   Genes: fig|1235803.3.peg.5407 or fig|1235803.3.peg.4494

4. dTDP-6-deoxy-L-mannose:NADP+ 4-oxidoreductase, EC 1.1.1.133
   NADP + dTDP-rhamnose <-> NADPH + H+ + dTDP-4-oxo-L-rhamnose  (cytosol_0)
   Genes: (fig|1235803.3.peg.1540 or fig|1235803.3.peg.1213) or (fig|1235803.3.peg.1540 or fig|1235803.3.peg.1213)

5. 1D myo Inositol 3 phosphate phosphohydrolase, EC 3.1.3.25
   H2O + Inositol 3-phosphate -> Phosphate + L-Inositol  (cytosol_0)
   Genes: fig|1235803.3.peg.1333 or fig|1235803.3.peg.2725

6. myo-Inositol:NAD+ 2-oxidoreductase, EC 1.1.1.18
   NAD + L-Inositol <-> NADH + H+ + 2-Inosose  (cytosol_0)
   Genes: fig|1235803.3.peg.4261 or fig|1235803.3.peg.1870 or fig|1235803.3.peg.2276 or fig|1235803.3.peg.3409 or fig|1235803.3.peg.1371 or fig|1235803.3.peg.1201 or fig|1235803.3.peg.2184 or fig|1235803.3.peg.1679

7. ATP:D-glucose 6-phosphotransferase, EC 2.7.1.1, 2.7.1.2
   ATP + D-Glucose <-> ADP + H+ + D-glucose-6-phosphate  (cytosol_0)
   Genes: fig|1235803.3.peg.1545